AGORA2 Escherichia coli FDA505: Fatty acid biosynthesis
Organism: Escherichia coli FDA505
3 reactions and 2 genes.

- 3-Hydroxy-OPC4-CoA + NAD+ <-> 3-Oxo-OPC4-CoA + H+ + NADH in the cytosol. 3-Hydroxy-OPC4-CoA :NAD+ Oxidoreductase, encoded by ECFDA505_RS10600 or ECFDA505_RS02830.
- 3-Hydroxy-OPC6-CoA + NAD+ <-> 3-Oxo-OPC6-CoA + H+ + NADH in the cytosol. 3-Hydroxy-OPC6-CoA:NAD+ Oxidoreductase, encoded by ECFDA505_RS02830 or ECFDA505_RS10600.
- 3-Hydroxy-OPC8-CoA + NAD+ <-> 3-Oxo-OPC8-CoA + H+ + NADH in the cytosol. 3-Hydroxy-OPC8-CoA:NAD+ Oxidoreductase, encoded by ECFDA505_RS02830 or ECFDA505_RS10600.

Genes: ECFDA505_RS10600, ECFDA505_RS02830